Drug metabolism - cytochrome P450 in Streptococcus anginosus
Subsystem of 1328.24 (emmamglass/PATHGENN), a genome-scale metabolic model of Streptococcus anginosus. It holds 4 reactions and 2 genes.
The model file names no subsystems; reactions are grouped by the subsystem or pathway that their identifiers have in BiGG, VMH, KEGG or MetaCyc, so a group may be only a fragment of its pathway.
Identifiers like sar:SAR0971 are KEGG genes, often of other species, which seem to stand in for this genome's matching genes.

reaction | equation | compartment | EC | gene rule | PMID
4-Glutathionyl Cyclophosphamide Hydrolase | Aldophosphamide + GSH <=> 4-Glutathionyl cyclophosphamide + H2O | cytosol | 2.5.1.18 | sar:SAR0971 | -
2-phenyl-1,3-propanediol monocarbamate:NAD+ oxidoreductase | 2-Phenyl-1,3-propanediol monocarbamate + NAD <=> 3-Carbamoyl-2-phenylpropionaldehyde + NADH + H+ | cytosol | 1.1.1.1 | srat:FY406_08510 | -
4-hydroxy-5-phenyltetrahydro-1,3-oxazin-2-one:NAD+ oxidoreductase | 4-Hydroxy-5-phenyltetrahydro-1,3-oxazin-2-one + NAD => 5-Phenyl-1,3-oxazinane-2,4-dione + NADH + H+ | cytosol | 1.1.1.1 | srat:FY406_08510 | -
alcophosphamide:NAD+ oxidoreductase | NADH + H+ + Aldophosphamide <=> Alcophosphamide + NAD | cytosol | 1.1.1.1 | srat:FY406_08510 | -